CHCC6086 (Chrats-Melkonian/mi_cheese): Alternate Carbon Metabolism
Organism: an organism or community that the file does not name
77 reactions and 57 genes.
The model file names no subsystems; reactions are grouped by the subsystem or pathway that their identifiers have in BiGG, VMH, KEGG or MetaCyc, so a group may be only a fragment of its pathway.

reaction | equation | compartment | EC | gene rule | PMID
S-Propane-1,2-diol facilitated transport | (S)-Propane-1,2-diol [extracellular space] ⇌ (S)-Propane-1,2-diol [cytosol] | several | - | - | -
5-dehydro-D-gluconate reductase | 5-Dehydro-D-gluconate + H+ + NADPH ⇌ D-Gluconate + NADP+ | cytosol | 1.1.1.69 | CHCC6086_ID_2_194 | -
Gluconokinase | ATP + D-Gluconate → 6-Phospho-D-gluconate + ADP + H+ | cytosol | 2.7.1.12 | CHCC6086_ID_4_35 | -
Arbutin 6-phosphate glucohydrolase | Arbutin 6-phosphate + H2O → D-Glucose 6-phosphate + Hydroquinone | cytosol | 3.2.1.86 | CHCC6086_ID_19_268 or CHCC6086_ID_2_161 | -
Phosphoglucomutase | D-Glucose 1-phosphate ⇌ D-Glucose 6-phosphate | cytosol | 5.4.2.5 | CHCC6086_ID_15_148 or CHCC6086_ID_6_18 | -
Alpha,alpha-trehalose-phosphate synthase (UDP-forming) | D-Glucose 6-phosphate + UDPglucose → H+ + Alpha,alpha'-Trehalose 6-phosphate + UDP | cytosol | 2.4.1.15 | - | -
Trehalose-6-phosphate hydrolase | H2O + Alpha,alpha'-Trehalose 6-phosphate → D-Glucose 6-phosphate + D-Glucose | cytosol | 3.2.1.93 | CHCC6086_ID_19_235 or CHCC6086_ID_19_44 | -
Xylose isomerase | D-Glucose ⇌ D-Fructose | cytosol | 5.3.1.5 | CHCC6086_ID_19_217 | -
Hexokinase (D-fructose:ATP) | ATP + D-Fructose → ADP + D-Fructose 6-phosphate + H+ | cytosol | 2.7.1.4 | CHCC6086_ID_19_240 | -
D-fructose 6-phosphate phosphatase | D-Fructose 6-phosphate + H2O → D-Fructose + Phosphate | cytosol | - | CHCC6086_ID_2_265 | -
Mannitol-1-phosphate 5-dehydrogenase | D-Mannitol 1-phosphate + NAD+ ⇌ D-Fructose 6-phosphate + H+ + NADH | cytosol | 1.1.1.17 | CHCC6086_ID_2_317 | -
Mannose-6-phosphate isomerase | D-Mannose 6-phosphate ⇌ D-Fructose 6-phosphate | cytosol | 5.3.1.8 | CHCC6086_ID_23_82 | -
Trehalose-phosphatase | H2O + Alpha,alpha'-Trehalose 6-phosphate → Phosphate + Trehalose | cytosol | 3.1.3.12 | CHCC6086_ID_15_152 | -
Maltose trehalose isomerase | Trehalose ⇌ Maltose | cytosol | 5.4.99.16 | - | -
N-acetylmuramate 6-phosphate hydrolase | N-acetylmuramate 6-phosphate + H2O → N-Acetyl-D-glucosamine 6-phosphate + D-Lactate | cytosol | 4.2.1.126 | CHCC6086_ID_11_79 | -
N-acetylglucosamine-6-phosphate deacetylase | N-Acetyl-D-glucosamine 6-phosphate + H2O → Acetate + D-Glucosamine 6-phosphate | cytosol | 3.5.1.25 | CHCC6086_ID_11_353 | -
Glucosamine-6-phosphate deaminase | D-Glucosamine 6-phosphate + H2O → D-Fructose 6-phosphate + Ammonium | cytosol | 3.5.99.6 | CHCC6086_ID_19_155 | -
N-acetylmannosamine 6-phosphate epimerase | N-Acetyl-D-mannosamine 6-phosphate ⇌ N-Acetyl-D-glucosamine 6-phosphate | cytosol | 5.1.3.9 | CHCC6086_ID_11_126 | -
Alcohol dehydrogenase (butanol) | NAD+ + Butanol ⇌ Butanal + H+ + NADH | cytosol | 1.1.1, 1.1.1.- | CHCC6086_ID_13_30 | -
Butyraldehyde:ferredoxin oxidoreductase | Butanal + H2O + Ferredoxin (oxidized form 4:2) ⇌ Butyrate (n-C4:0) + 3 H+ + Ferredoxin (reduced form 4:2) | cytosol | - | - | -
3-methyl-2-oxobutanoate dehydrogenase (ferredoxin) | 3-Methyl-2-oxobutanoate + CoA + Ferredoxin (oxidized form 4:2) ⇌ CO2 + H+ + Isobutyryl-CoA + Ferredoxin (reduced form 4:2) | cytosol | - | - | -
N-acetyl-D-mannosamine kinase | N-Acetyl-D-mannosamine + ATP → N-Acetyl-D-mannosamine 6-phosphate + ADP + H+ | cytosol | 2.7.1.60 | CHCC6086_ID_6_152 | -
L-fucose isomerase | D Arabinose ⇌ D-Ribulose | cytosol | 5.3.1.3 | CHCC6086_ID_17_13 | -
Arginine deiminase | L-Arginine + H2O → L-Citrulline + Ammonium | cytosol | 3.5.3.6 | CHCC6086_ID_1_115 | -
6-phospho-beta-glucosidase | H2O + 6pgg c → D-Glucose 6-phosphate + D-Glucose | cytosol | - | CHCC6086_ID_2_161 | -
Deoxyribokinase | ATP + Deoxyribose → 2-Deoxy-D-ribose 5-phosphate + ADP + H+ | cytosol | 2.7.1.15 | CHCC6086_ID_19_87 | -
Deoxyribose-phosphate aldolase | 2-Deoxy-D-ribose 5-phosphate → Acetaldehyde + Glyceraldehyde 3-phosphate | cytosol | 4.1.2.4 | CHCC6086_ID_19_288 | -
Tagatose-bisphosphate aldolase | D-Tagatose 1,6-biphosphate ⇌ Dihydroxyacetone phosphate + Glyceraldehyde 3-phosphate | cytosol | 4.1.2.40 | CHCC6086_ID_21_21 | -
Glycerol-3-phosphate dehydrogenase (NADP) | Glycerol 3-phosphate + NADP+ ⇌ Dihydroxyacetone phosphate + H+ + NADPH | cytosol | 1.1.1.94 | CHCC6086_ID_11_356 | -
Phosphopentomutase 2 (deoxyribose) | 2-Deoxy-D-ribose 1-phosphate ⇌ 2-Deoxy-D-ribose 5-phosphate | cytosol | 5.4.2.7 | CHCC6086_ID_3_151 | -
Fatty acid oxidation (Butanoyl-CoA ) | Butanoyl-CoA + FAD + H2O + NAD+ → Acetoacetyl-CoA + FADH2 + H+ + NADH | cytosol | - | - | -
Beta-fructofuranosidase | H2O + Sucrose 6-phosphate → D-Fructose + D-Glucose 6-phosphate | cytosol | 3.2.1.26 | - | -
Fructose-1-phosphate kinase | ATP + D-Fructose 1-phosphate → ADP + D-Fructose 1,6-bisphosphate + H+ | cytosol | 2.7.1.56 | CHCC6086_ID_3_61 | -
L-galactonate oxidoreductase | L-Galactonate + NAD+ → H+ + NADH + D-Tagaturonate | cytosol | 1.1.1. | - | -
Glucuronate isomerase (D-galacturonate) | D-Galacturonate ⇌ D-Tagaturonate | cytosol | 5.3.1.12 | CHCC6086_ID_19_98 | -
A-galactosidase (melibiose) | H2O + Melibiose → D-Galactose + D-Glucose | cytosol | 3.2.1.22 | CHCC6086_ID_6_85 | -
Galactokinase | ATP + D-Galactose ⇌ ADP + Alpha-D-Galactose 1-phosphate + H+ | cytosol | 2.7.1.6 | CHCC6086_ID_1_61 | -
UDPglucose--hexose-1-phosphate uridylyltransferase | Alpha-D-Galactose 1-phosphate + UDPglucose ⇌ D-Glucose 1-phosphate + UDPgalactose | cytosol | 2.7.7.12 | - | -
UDPglucose 4-epimerase | UDPglucose ⇌ UDPgalactose | cytosol | 5.1.3.2 | CHCC6086_ID_1_57 or CHCC6086_ID_6_50 | -
Glucuronate isomerase (D-glucuronate) | D-Glucuronate ⇌ D-Fructuronate | cytosol | 5.3.1.12 | CHCC6086_ID_19_98 | -
Mannonate oxidoreductase | D-Mannonate + NAD+ ⇌ D-Fructuronate + H+ + NADH | cytosol | 1.1.1.57 | CHCC6086_ID_19_94 | -
3-hydroxyadipyl-CoA dehydrogenase (NAD+) | (3S)-3-Hydroxyadipyl-CoA + NAD+ ⇌ H+ + NADH + 3-Oxoadipyl-CoA | cytosol | 1.1.1.35 | - | -
Hydroxypyruvate isomerase | Hydroxypyruvate ⇌ 2-Hydroxy-3-oxopropanoate | cytosol | 5.3.1.22 | - | -
Tartronate semialdehyde reductase | 2-Hydroxy-3-oxopropanoate + H+ + NADH ⇌ (R)-Glycerate + NAD+ | cytosol | 1.1.1.60 | CHCC6086_ID_6_55 | -
B-galactosidase | H2O + Lactose → D-Galactose + D-Glucose | cytosol | 3.2.1.23 | CHCC6086_ID_1_58 | -
B-galactosidase | H2O + Lactose → D-Galactose + D-Glucose | periplasm | 3.2.1.23 | - | -
Lactaldehyde dehydrogenase | H2O + L-Lactaldehyde + NAD+ → 2 H+ + L-Lactate + NADH | cytosol | 1.2.1.22 | CHCC6086_ID_13_30 | -
Maltodextrin glucosidase (maltoheptaose) | H2O + Maltoheptaose → D-Glucose + Maltohexaose | cytosol | 3.2.1.20 | CHCC6086_ID_19_44 or CHCC6086_ID_6_85 | -
Maltodextrin glucosidase (maltohexaose) | H2O + Maltohexaose → D-Glucose + Maltopentaose | cytosol | 3.2.1.20 | CHCC6086_ID_19_44 or CHCC6086_ID_6_85 | -
Maltodextrin glucosidase (maltopentaose) | H2O + Maltopentaose → D-Glucose + Maltotetraose | cytosol | 3.2.1.74 | CHCC6086_ID_19_44 or CHCC6086_ID_6_85 | -
Maltodextrin glucosidase (maltotetraose) | H2O + Maltotetraose → D-Glucose + Maltotriose | cytosol | - | CHCC6086_ID_19_44 or CHCC6086_ID_6_85 | -
Maltodextrin glucosidase (maltotriose) | H2O + Maltotriose → D-Glucose + Maltose | cytosol | 3.2.1.20 | CHCC6086_ID_19_44 or CHCC6086_ID_6_85 | -
D-mannonate hydrolyase | D-Mannonate → 2-Dehydro-3-deoxy-D-gluconate + H2O | cytosol | 4.2.1.8 | CHCC6086_ID_19_95 | -
2-dehydro-3-deoxygluconokinase | 2-Dehydro-3-deoxy-D-gluconate + ATP → 2-Dehydro-3-deoxy-D-gluconate 6-phosphate + ADP + H+ | cytosol | 2.7.1.45 | CHCC6086_ID_19_99 | -
2-Oxobutanoate formate lyase | 2-Oxobutanoate + CoA → Formate + Propanoyl-CoA | cytosol | 2.3.1.54 | CHCC6086_ID_6_123 or CHCC6086_ID_8_91 or (CHCC6086_ID_6_123 and CHCC6086_ID_8_91) | -
2-methylcitrate synthase | H2O + Oxaloacetate + Propanoyl-CoA → 2-Methylcitrate + CoA + H+ | cytosol | 2.3.3.5 | CHCC6086_ID_6_116 | -
2-methylcitrate dehydratase | 2-Methylcitrate → Cis-2-Methylaconitate + H2O | cytosol | 4.2.1.79 | - | -
2-methylisocitrate dehydratase | Cis-2-Methylaconitate + H2O ⇌ Methylisocitrate | cytosol | 4.2.1.99 | CHCC6086_ID_6_115 | -
Methylisocitrate lyase | Methylisocitrate ⇌ Pyruvate + Succinate | cytosol | 4.1.3.30 | - | -
Phosphate acetyltransferase | Phosphate + Propanoyl-CoA → CoA + Propanoyl phosphate | cytosol | 2.3.1.8 | CHCC6086_ID_19_68 | -
Propionate kinase | ADP + Propanoyl phosphate ⇌ ATP + Propionate (n-C3:0) | cytosol | 2.7.2.15 | CHCC6086_ID_1_91 or CHCC6086_ID_1_92 | -
Acetate-CoA ligase (ADP-forming) | ATP + CoA + Propionate (n-C3:0) → ADP + Phosphate + Propanoyl-CoA | cytosol | 6.2.1.13 | - | -
Phosphofructokinase | ATP + D-Tagatose 6-phosphate → ADP + H+ + D-Tagatose 1,6-biphosphate | cytosol | 2.7.1.56 | CHCC6086_ID_11_352 or CHCC6086_ID_21_22 | -
Phosphoglycolate phosphatase | 2-Phosphoglycolate + H2O → Glycolate + Phosphate | cytosol | 3.1.3.18 | CHCC6086_ID_25_49 or CHCC6086_ID_27_8 or CHCC6086_ID_6_18 or CHCC6086_ID_8_30 | -
Phosphomannomutase | D-Mannose 1-phosphate ⇌ D-Mannose 6-phosphate | cytosol | 5.4.2.8 | CHCC6086_ID_6_198 | -
Mannose 6-phosphate phosphatase | H2O + D-Mannose 6-phosphate → D-Mannose + Phosphate | cytosol | - | CHCC6086_ID_11_91 or CHCC6086_ID_2_265 | -
Hexokinase (D-mannose:ATP) | ATP + D-Mannose → ADP + H+ + D-Mannose 6-phosphate | cytosol | 2.7.1.7 | - | -
Phosphopentomutase | Alpha-D-Ribose 1-phosphate ⇌ Alpha-D-Ribose 5-phosphate | cytosol | 5.4.2, 5.4.2.2, 5.4.2.7 | CHCC6086_ID_3_151 | -
Ribose 5-phosphate phosphatase | H2O + Alpha-D-Ribose 5-phosphate → Phosphate + D-Ribose | cytosol | - | CHCC6086_ID_2_265 | -
Ribokinase | ATP + D-Ribose → ADP + H+ + Alpha-D-Ribose 5-phosphate | cytosol | 2.7.1.15 | CHCC6086_ID_19_87 | -
Sucrose hydrolyzing enzyme | H2O + Sucrose → D-Fructose + D-Glucose | cytosol | 3.2.1.48 | CHCC6086_ID_19_44 | -
Xylose isomerase | D-Xylose ⇌ D-Xylulose | cytosol | 5.3.1.5 | CHCC6086_ID_19_217 | -
Xylulokinase | ATP + D-Xylulose → ADP + H+ + D-Xylulose 5-phosphate | cytosol | 2.7.1.17 | CHCC6086_ID_19_218 | -
Dihydroxyacetone phosphotransferase | Dihydroxyacetone + Phosphoenolpyruvate → Dihydroxyacetone phosphate + Pyruvate | cytosol | 2.7.1.121 | CHCC6086_ID_2_88 and CHCC6086_ID_2_89 | -
Glycerol-3-phosphatase | Glycerol 3-phosphate + H2O → Glycerol + Phosphate | cytosol | 3.1.3.21 | CHCC6086_ID_2_265 | -
Glycerol dehydrogenase | Glycerol + NAD+ → Dihydroxyacetone + H+ + NADH | cytosol | 1.1.1.6 | CHCC6086_ID_19_172 | -
Glycerol kinase | ATP + Glycerol → ADP + Glycerol 3-phosphate + H+ | cytosol | 2.7.1.30 | CHCC6086_ID_11_240 | -

Genes: CHCC6086_ID_2_194, CHCC6086_ID_19_268, CHCC6086_ID_2_161, CHCC6086_ID_11_79, CHCC6086_ID_11_353, CHCC6086_ID_13_30, CHCC6086_ID_11_126, CHCC6086_ID_6_152, CHCC6086_ID_17_13, CHCC6086_ID_1_115, CHCC6086_ID_19_99, CHCC6086_ID_2_88, CHCC6086_ID_2_89, CHCC6086_ID_19_87, CHCC6086_ID_19_288, CHCC6086_ID_2_265, CHCC6086_ID_3_61, CHCC6086_ID_11_356, CHCC6086_ID_19_155, CHCC6086_ID_1_61, CHCC6086_ID_6_85, CHCC6086_ID_19_172, CHCC6086_ID_11_240, CHCC6086_ID_4_35, CHCC6086_ID_19_98, CHCC6086_ID_19_240, CHCC6086_ID_1_58, CHCC6086_ID_2_317, CHCC6086_ID_23_82, CHCC6086_ID_19_94, CHCC6086_ID_6_116, CHCC6086_ID_6_115, CHCC6086_ID_19_44, CHCC6086_ID_11_91, CHCC6086_ID_19_95, CHCC6086_ID_6_123, CHCC6086_ID_8_91, CHCC6086_ID_11_352, CHCC6086_ID_21_22, CHCC6086_ID_25_49, CHCC6086_ID_27_8, CHCC6086_ID_6_18, CHCC6086_ID_8_30, CHCC6086_ID_15_148, CHCC6086_ID_6_198, CHCC6086_ID_1_91, CHCC6086_ID_1_92, CHCC6086_ID_3_151, CHCC6086_ID_19_68, CHCC6086_ID_21_21, CHCC6086_ID_19_235, CHCC6086_ID_15_152, CHCC6086_ID_6_55, CHCC6086_ID_1_57, CHCC6086_ID_6_50, CHCC6086_ID_19_217, CHCC6086_ID_19_218